Vitamin B6 metabolism - Lactococcus lactis AI06
KEGG pathway llj00750
Organism: Lactococcus lactis AI06 (Prokaryotes > Bacteria > Bacilli > Lactococcus)
The steps and any description are KEGG's general ones. This genome's genes are matched to them by orthology.
Class: Metabolism > Metabolism of cofactors and vitamins

[Reactions]
* 2-Oxo-3-hydroxy-4-phosphobutanoate <=> O-Phospho-4-hydroxy-L-threonine. O-Phospho-4-hydroxy-L-threonine + 2-Oxoglutarate <=> 2-Oxo-3-hydroxy-4-phosphobutanoate + L-Glutamate (R05085, EC 2.6.1.52). Catalysed by phosphoserine aminotransferase: serC (LG36_0567).
* O-Phospho-4-hydroxy-L-threonine => 4-Hydroxy-L-threonine. O-Phospho-4-hydroxy-L-threonine + H2O <=> 4-Hydroxy-L-threonine + Orthophosphate (R05086, EC 4.2.3.1). Catalysed by threonine synthase: thrC (LG36_2045).
* Pyridoxal => Pyridoxal phosphate. ATP + Pyridoxal <=> ADP + Pyridoxal phosphate (R00174, EC 2.7.1.35). Catalysed by pyridoxine kinase: thiD (LG36_0437).
* Pyridoxine => Pyridoxine phosphate. ATP + Pyridoxine <=> ADP + Pyridoxine phosphate (R01909, EC 2.7.1.35). Catalysed by pyridoxine kinase: thiD.
* Pyridoxamine => Pyridoxamine phosphate. ATP + Pyridoxamine <=> ADP + Pyridoxamine phosphate (R02493, EC 2.7.1.35). Catalysed by pyridoxine kinase: thiD.
